# Biosynthesis of amino acids - Aliarcobacter skirrowii
KEGG pathway ask01230
Organism: Aliarcobacter skirrowii (Prokaryotes > Bacteria > Campylobacterota > Aliarcobacter)
Projected from a reference pathway through KEGG orthologs, so not all of it need apply to this organism.
Class: Pathway map

This map presents a modular architecture of the biosynthesis pathways of twenty amino acids, which may be viewed as consisting of the core part and its extensions. The core part is the KEGG module for conversion of three-carbon compounds from glyceraldehyde-3P to pyruvate, together with the pathways around serine and glycine. This KEGG module is the most conserved one in the KEGG MODULE database and is found in almost all the completely sequenced genomes. The extensions are the pathways containing the reaction modules RM001, RM033, RM032, and RM002 for biosynthesis of branched-chain amino acids (left) and basic amino acids (bottom), and the pathways for biosynthesis of histidine and aromatic amino acids (top right). It is interesting to note that the so-called essential amino acids that cannot be synthesized in human and other organisms generally appear in these extensions. Furthermore, the bottom extension of basic amino acids appears to be most divergent containing multiple pathways for lysine biosynthesis and multiple gene sets for arginine biosynthesis.

Valine/isoleucine biosynthesis, pyruvate => valine / 2-oxobutanoate => isoleucine (module M00019, complete in this genome)
Step 1: Pyruvate => (S)-2-Acetolactate. (S)-2-Acetolactate + CO2 <=> 2 Pyruvate (R00226, EC 2.2.1.6). Catalysed by acetolactate synthase I/II/III large subunit: EI285_05105, EI285_09530; acetolactate synthase I/III small subunit: ilvN (EI285_05100).
Step 2: (S)-2-Acetolactate <=> 3-Hydroxy-3-methyl-2-oxobutanoic acid (R05071, EC 1.1.1.86). Catalysed by ketol-acid reductoisomerase: ilvC (EI285_08615).
Step 3: 3-Hydroxy-3-methyl-2-oxobutanoic acid => (R)-2,3-Dihydroxy-3-methylbutanoate. (R)-2,3-Dihydroxy-3-methylbutanoate + NADP+ <=> 3-Hydroxy-3-methyl-2-oxobutanoic acid + NADPH + H+ (R04440, EC 1.1.1.86). Catalysed by ketol-acid reductoisomerase: ilvC.
- Alternative to steps 2-3: (S)-2-Acetolactate => (R)-2,3-Dihydroxy-3-methylbutanoate. (R)-2,3-Dihydroxy-3-methylbutanoate + NADP+ <=> (S)-2-Acetolactate + NADPH + H+ (R04439, EC 1.1.1.86). Catalysed by ketol-acid reductoisomerase: ilvC.
Step 4: (R)-2,3-Dihydroxy-3-methylbutanoate => 3-Methyl-2-oxobutanoic acid. (R)-2,3-Dihydroxy-3-methylbutanoate <=> 3-Methyl-2-oxobutanoic acid + H2O (R04441, EC 4.2.1.9). Catalysed by dihydroxy-acid dehydratase: ilvD (EI285_08680).
Step 5: 3-Methyl-2-oxobutanoic acid <=> L-Valine. L-Valine + 2-Oxoglutarate <=> 3-Methyl-2-oxobutanoic acid + L-Glutamate (R01214, EC 2.6.1.42). Catalysed by branched-chain amino acid aminotransferase: EI285_00465.
Step 6: New starting compound: 2-Oxobutanoate => (S)-2-Aceto-2-hydroxybutanoate. Pyruvate + 2-Oxobutanoate <=> (S)-2-Aceto-2-hydroxybutanoate + CO2 (R08648, EC 2.2.1.6). Catalysed by acetolactate synthase I/II/III large subunit: EI285_05105, EI285_09530; acetolactate synthase I/III small subunit: ilvN.
Step 7: (S)-2-Aceto-2-hydroxybutanoate <=> (R)-3-Hydroxy-3-methyl-2-oxopentanoate (R05069, EC 1.1.1.86). Catalysed by ketol-acid reductoisomerase: ilvC.
Step 8: (R)-3-Hydroxy-3-methyl-2-oxopentanoate => (R)-2,3-Dihydroxy-3-methylpentanoate. (R)-2,3-Dihydroxy-3-methylpentanoate + NADP+ <=> (R)-3-Hydroxy-3-methyl-2-oxopentanoate + NADPH + H+ (R05068, EC 1.1.1.86). Catalysed by ketol-acid reductoisomerase: ilvC.
Step 9: (R)-2,3-Dihydroxy-3-methylpentanoate => (S)-3-Methyl-2-oxopentanoic acid. (R)-2,3-Dihydroxy-3-methylpentanoate <=> (S)-3-Methyl-2-oxopentanoic acid + H2O (R05070, EC 4.2.1.9). Catalysed by dihydroxy-acid dehydratase: ilvD.
Step 10: (S)-3-Methyl-2-oxopentanoic acid <=> L-Isoleucine. L-Isoleucine + 2-Oxoglutarate <=> (S)-3-Methyl-2-oxopentanoic acid + L-Glutamate (R02199, EC 2.6.1.42). Catalysed by branched-chain amino acid aminotransferase: EI285_00465.

Methionine biosynthesis, aspartate => homoserine => methionine (module M00017, complete in this genome)
Step 1: L-Aspartate => 4-Phospho-L-aspartate. ATP + L-Aspartate <=> ADP + 4-Phospho-L-aspartate (R00480, EC 2.7.2.4). Catalysed by aspartate kinase: EI285_04980.
Step 2: 4-Phospho-L-aspartate => L-Aspartate 4-semialdehyde. L-Aspartate 4-semialdehyde + Orthophosphate + NADP+ <=> 4-Phospho-L-aspartate + NADPH + H+ (R02291, EC 1.2.1.11). Catalysed by aspartate-semialdehyde dehydrogenase: EI285_06655.
Step 3: L-Aspartate 4-semialdehyde => L-Homoserine. L-Homoserine + NAD+ <=> L-Aspartate 4-semialdehyde + NADH + H+ (R01773, EC 1.1.1.3). Catalysed by homoserine dehydrogenase: EI285_00255. Alternatively: L-Homoserine + NADP+ <=> L-Aspartate 4-semialdehyde + NADPH + H+ (R01775, EC 1.1.1.3). Catalysed by homoserine dehydrogenase: EI285_00255.
Step 4: L-Homoserine => O-Succinyl-L-homoserine. Succinyl-CoA + L-Homoserine <=> CoA + O-Succinyl-L-homoserine (R01777, EC 2.3.1.46). Catalysed by homoserine O-acetyltransferase/O-succinyltransferase: EI285_06120.
Step 5: O-Succinyl-L-homoserine => L-Cystathionine. O-Succinyl-L-homoserine + L-Cysteine <=> L-Cystathionine + Succinate (R03260, EC 2.5.1.48). Catalysed by cystathionine gamma-synthase: EI285_06255.
Step 6: From the product of step 3: L-Homoserine => O-Phospho-L-homoserine. ATP + L-Homoserine <=> ADP + O-Phospho-L-homoserine (R01771, EC 2.7.1.39). Catalysed by homoserine kinase: EI285_01290.
Step 7: O-Phospho-L-homoserine => L-Cystathionine. Reaction R13363. No gene is listed for this step.
Step 8: L-Cystathionine => L-Homocysteine. L-Cystathionine + H2O <=> L-Homocysteine + Ammonia + Pyruvate (R01286, EC 4.4.1.13). Catalysed by cysteine-S-conjugate beta-lyase: EI285_06250; cysteine-S-conjugate beta-lyase: EI285_03215.
Step 9: L-Homocysteine => L-Methionine. 5-Methyltetrahydrofolate + L-Homocysteine <=> Tetrahydrofolate + L-Methionine (R00946, EC 2.1.1.13). Catalysed by 5-methyltetrahydrofolate--homocysteine methyltransferase: metH (EI285_00455). Alternatively: 5-Methyltetrahydropteroyltri-L-glutamate + L-Homocysteine <=> Tetrahydropteroyltri-L-glutamate + L-Methionine (R04405, EC 2.1.1.14). Catalysed by 5-methyltetrahydropteroyltriglutamate--homocysteine methyltransferase: EI285_01455.

Histidine biosynthesis, PRPP => histidine (module M00026, complete in this genome)
Step 1: 5-Phospho-alpha-D-ribose 1-diphosphate => 1-(5-Phospho-D-ribosyl)-ATP. 1-(5-Phospho-D-ribosyl)-ATP + Diphosphate <=> ATP + 5-Phospho-alpha-D-ribose 1-diphosphate (R01071, EC 2.4.2.17). Catalysed by ATP phosphoribosyltransferase: EI285_08450.
Step 2: 1-(5-Phospho-D-ribosyl)-ATP => Phosphoribosyl-AMP. 1-(5-Phospho-D-ribosyl)-ATP + H2O <=> Phosphoribosyl-AMP + Diphosphate (R04035, EC 3.6.1.31). Catalysed by phosphoribosyl-AMP cyclohydrolase / phosphoribosyl-ATP pyrophosphohydrolase: EI285_00480.
Step 3: Phosphoribosyl-AMP => 5-(5-Phospho-D-ribosylaminoformimino)-1-(5-phosphoribosyl)-imidazole-4-carboxamide. Phosphoribosyl-AMP + H2O <=> 5-(5-Phospho-D-ribosylaminoformimino)-1-(5-phosphoribosyl)-imidazole-4-carboxamide (R04037, EC 3.5.4.19). Catalysed by phosphoribosyl-AMP cyclohydrolase / phosphoribosyl-ATP pyrophosphohydrolase: EI285_00480.
Step 4: 5-(5-Phospho-D-ribosylaminoformimino)-1-(5-phosphoribosyl)-imidazole-4-carboxamide <=> N-(5'-Phospho-D-1'-ribulosylformimino)-5-amino-1-(5''-phospho-D-ribosyl)-4-imidazolecarboxamide (R04640, EC 5.3.1.16). Catalysed by phosphoribosylformimino-5-aminoimidazole carboxamide ribotide isomerase: hisA (EI285_07695).
Step 5: N-(5'-Phospho-D-1'-ribulosylformimino)-5-amino-1-(5''-phospho-D-ribosyl)-4-imidazolecarboxamide => D-erythro-1-(Imidazol-4-yl)glycerol 3-phosphate. N-(5'-Phospho-D-1'-ribulosylformimino)-5-amino-1-(5''-phospho-D-ribosyl)-4-imidazolecarboxamide + L-Glutamine <=> D-erythro-1-(Imidazol-4-yl)glycerol 3-phosphate + 1-(5'-Phosphoribosyl)-5-amino-4-imidazolecarboxamide + L-Glutamate (R04558, EC 4.3.2.10). Catalysed by imidazole glycerol-phosphate synthase subunit HisF: hisF (EI285_00220); imidazole glycerol-phosphate synthase subunit HisH: hisH (EI285_07690).
Step 6: D-erythro-1-(Imidazol-4-yl)glycerol 3-phosphate => 3-(Imidazol-4-yl)-2-oxopropyl phosphate. D-erythro-1-(Imidazol-4-yl)glycerol 3-phosphate <=> 3-(Imidazol-4-yl)-2-oxopropyl phosphate + H2O (R03457, EC 4.2.1.19). Catalysed by imidazoleglycerol-phosphate dehydratase: hisB (EI285_03030).
Step 7: 3-(Imidazol-4-yl)-2-oxopropyl phosphate => L-Histidinol phosphate. L-Histidinol phosphate + 2-Oxoglutarate <=> 3-(Imidazol-4-yl)-2-oxopropyl phosphate + L-Glutamate (R03243, EC 2.6.1.9). Catalysed by histidinol-phosphate aminotransferase: EI285_08805.
Step 8: L-Histidinol phosphate => L-Histidinol. L-Histidinol phosphate + H2O <=> L-Histidinol + Orthophosphate (R03013, EC 3.1.3.15). Catalysed by histidinol-phosphatase (PHP family): hisJ (EI285_06560).
Step 9: L-Histidinol => L-Histidinal. L-Histidinol + NAD+ <=> L-Histidinal + NADH + H+ (R03012, EC 1.1.1.23). Catalysed by histidinol dehydrogenase: hisD (EI285_01730).
Step 10: L-Histidinal => L-Histidine. L-Histidinal + H2O + NAD+ <=> L-Histidine + NADH + H+ (R01163, EC 1.1.1.23). Catalysed by histidinol dehydrogenase: hisD.

Lysine biosynthesis, DAP dehydrogenase pathway, aspartate => lysine (module M00526, complete in this genome)
Step 1: L-Aspartate => 4-Phospho-L-aspartate. Reaction R00480 (EI285_04980), as in step 1 of module M00017.
Step 2: 4-Phospho-L-aspartate => L-Aspartate 4-semialdehyde. Reaction R02291 (EI285_06655), as in step 2 of module M00017.
Step 3: L-Aspartate 4-semialdehyde => (2S,4S)-4-Hydroxy-2,3,4,5-tetrahydrodipicolinate. L-Aspartate 4-semialdehyde + Pyruvate <=> (2S,4S)-4-Hydroxy-2,3,4,5-tetrahydrodipicolinate + H2O (R10147, EC 4.3.3.7). Catalysed by 4-hydroxy-tetrahydrodipicolinate synthase: EI285_02725.
Step 4: (2S,4S)-4-Hydroxy-2,3,4,5-tetrahydrodipicolinate => 2,3,4,5-Tetrahydrodipicolinate. 2,3,4,5-Tetrahydrodipicolinate + NAD+ + H2O <=> (2S,4S)-4-Hydroxy-2,3,4,5-tetrahydrodipicolinate + NADH + H+ (R04198, EC 1.17.1.8). Catalysed by 4-hydroxy-tetrahydrodipicolinate reductase: EI285_08635. Alternatively: 2,3,4,5-Tetrahydrodipicolinate + NADP+ + H2O <=> (2S,4S)-4-Hydroxy-2,3,4,5-tetrahydrodipicolinate + NADPH + H+ (R04199, EC 1.17.1.8). Catalysed by 4-hydroxy-tetrahydrodipicolinate reductase: EI285_08635.
Step 5: 2,3,4,5-Tetrahydrodipicolinate => L-2-Amino-6-oxoheptanedioate. L-2-Amino-6-oxoheptanedioate <=> 2,3,4,5-Tetrahydrodipicolinate + H2O (R04336). Non-enzymatic.
Step 6: L-2-Amino-6-oxoheptanedioate => meso-2,6-Diaminoheptanedioate. meso-2,6-Diaminoheptanedioate + NADP+ + H2O <=> L-2-Amino-6-oxoheptanedioate + Ammonia + NADPH + H+ (R02755, EC 1.4.1.16). Catalysed by diaminopimelate dehydrogenase: EI285_05620.
Step 7: meso-2,6-Diaminoheptanedioate => L-Lysine. meso-2,6-Diaminoheptanedioate <=> L-Lysine + CO2 (R00451, EC 4.1.1.20). Catalysed by diaminopimelate decarboxylase: lysA (EI285_08795).

Shikimate pathway, phosphoenolpyruvate + erythrose-4P => chorismate (module M00022, complete in this genome)
Step 1: Phosphoenolpyruvate + D-Erythrose 4-phosphate => 2-Dehydro-3-deoxy-D-arabino-heptonate 7-phosphate. Phosphoenolpyruvate + D-Erythrose 4-phosphate + H2O <=> 2-Dehydro-3-deoxy-D-arabino-heptonate 7-phosphate + Orthophosphate (R01826, EC 2.5.1.54). Catalysed by 3-deoxy-7-phosphoheptulonate synthase: EI285_01115.
Step 2: 2-Dehydro-3-deoxy-D-arabino-heptonate 7-phosphate => 3-Dehydroquinate. 2-Dehydro-3-deoxy-D-arabino-heptonate 7-phosphate <=> 3-Dehydroquinate + Orthophosphate (R03083, EC 4.2.3.4). Catalysed by 3-dehydroquinate synthase: EI285_05670.
Step 3: 3-Dehydroquinate => 3-Dehydroshikimate. 3-Dehydroquinate <=> 3-Dehydroshikimate + H2O (R03084, EC 4.2.1.10). Catalysed by 3-dehydroquinate dehydratase II: aroQ (EI285_07890).
Step 4: 3-Dehydroshikimate => Shikimate. Shikimate + NADP+ <=> 3-Dehydroshikimate + NADPH + H+ (R02413, EC 1.1.1.25). Catalysed by shikimate dehydrogenase: EI285_06005.
Step 5: Shikimate => Shikimate 3-phosphate. ATP + Shikimate <=> ADP + Shikimate 3-phosphate (R02412, EC 2.7.1.71). Catalysed by shikimate kinase: EI285_01725.
Step 6: Shikimate 3-phosphate => 5-O-(1-Carboxyvinyl)-3-phosphoshikimate. Phosphoenolpyruvate + Shikimate 3-phosphate <=> Orthophosphate + 5-O-(1-Carboxyvinyl)-3-phosphoshikimate (R03460, EC 2.5.1.19). Catalysed by 3-phosphoshikimate 1-carboxyvinyltransferase: aroA (EI285_01340).
Step 7: 5-O-(1-Carboxyvinyl)-3-phosphoshikimate => Chorismate. 5-O-(1-Carboxyvinyl)-3-phosphoshikimate <=> Chorismate + Orthophosphate (R01714, EC 4.2.3.5). Catalysed by chorismate synthase: EI285_02420.

Tryptophan biosynthesis, chorismate => tryptophan (module M00023, complete in this genome)
Step 1: Chorismate => Anthranilate. Chorismate + Ammonia <=> Anthranilate + Pyruvate + H2O (R00985, EC 4.1.3.27). Catalysed by anthranilate synthase component I: EI285_06950; anthranilate synthase component II: EI285_08200. Alternatively: Chorismate + L-Glutamine <=> Anthranilate + Pyruvate + L-Glutamate (R00986, EC 4.1.3.27). Catalysed by anthranilate synthase component I: EI285_06950; anthranilate synthase component II: EI285_08200.
Step 2: Anthranilate => N-(5-Phospho-D-ribosyl)anthranilate. N-(5-Phospho-D-ribosyl)anthranilate + Diphosphate <=> Anthranilate + 5-Phospho-alpha-D-ribose 1-diphosphate (R01073, EC 2.4.2.18). Catalysed by anthranilate phosphoribosyltransferase: trpD (EI285_04275).
Step 3: N-(5-Phospho-D-ribosyl)anthranilate <=> 1-(2-Carboxyphenylamino)-1-deoxy-D-ribulose 5-phosphate (R03509, EC 5.3.1.24). Catalysed by phosphoribosylanthranilate isomerase: EI285_05565.
Step 4: 1-(2-Carboxyphenylamino)-1-deoxy-D-ribulose 5-phosphate => Indoleglycerol phosphate. 1-(2-Carboxyphenylamino)-1-deoxy-D-ribulose 5-phosphate <=> Indoleglycerol phosphate + CO2 + H2O (R03508, EC 4.1.1.48). Catalysed by indole-3-glycerol phosphate synthase: trpC (EI285_05765).
Step 5: Indoleglycerol phosphate => L-Tryptophan. L-Serine + Indoleglycerol phosphate <=> L-Tryptophan + D-Glyceraldehyde 3-phosphate + H2O (R02722, EC 4.2.1.20). Catalysed by tryptophan synthase alpha chain: trpA (EI285_07150); tryptophan synthase beta chain: trpB (EI285_06235), trpB (EI285_09640).

Glycolysis, core module involving three-carbon compounds (module M00002, complete in this genome)
Step 1: Glycerone phosphate <=> D-Glyceraldehyde 3-phosphate. D-Glyceraldehyde 3-phosphate <=> Glycerone phosphate (R01015, EC 5.3.1.1). Catalysed by triosephosphate isomerase (TIM): EI285_08785.
Step 2: D-Glyceraldehyde 3-phosphate <=> 3-Phospho-D-glyceroyl phosphate. D-Glyceraldehyde 3-phosphate + Orthophosphate + NAD+ <=> 3-Phospho-D-glyceroyl phosphate + NADH + H+ (R01061, EC 1.2.1.12). Catalysed by glyceraldehyde 3-phosphate dehydrogenase (phosphorylating): EI285_00600, gap (EI285_08775).
Step 3: 3-Phospho-D-glyceroyl phosphate <=> 3-Phospho-D-glycerate. ATP + 3-Phospho-D-glycerate <=> ADP + 3-Phospho-D-glyceroyl phosphate (R01512, EC 2.7.2.3). Catalysed by phosphoglycerate kinase: pgk (EI285_08780).
Step 4: 3-Phospho-D-glycerate <=> 2-Phospho-D-glycerate. 2-Phospho-D-glycerate <=> 3-Phospho-D-glycerate (R01518, EC 5.4.2.12). Catalysed by 2,3-bisphosphoglycerate-independent phosphoglycerate mutase: EI285_02245.
Step 5: 2-Phospho-D-glycerate <=> Phosphoenolpyruvate. 2-Phospho-D-glycerate <=> Phosphoenolpyruvate + H2O (R00658, EC 4.2.1.11). Catalysed by enolase 1/2/3: eno (EI285_09300).
Step 6: Phosphoenolpyruvate => Pyruvate. ATP + Pyruvate <=> ADP + Phosphoenolpyruvate (R00200, EC 2.7.1.40). Catalysed by pyruvate kinase: pyk (EI285_08520).

Ornithine biosynthesis, glutamate => ornithine (module M00028, complete in this genome)
Step 1: L-Glutamate => N-Acetyl-L-glutamate. Acetyl-CoA + L-Glutamate <=> CoA + N-Acetyl-L-glutamate (R00259, EC 2.3.1.1). Catalysed by amino-acid N-acetyltransferase: EI285_03055; glutamate N-acetyltransferase / amino-acid N-acetyltransferase: argJ (EI285_06670).
Step 2: N-Acetyl-L-glutamate => N-Acetyl-L-glutamate 5-phosphate. ATP + N-Acetyl-L-glutamate <=> ADP + N-Acetyl-L-glutamate 5-phosphate (R02649, EC 2.7.2.8). Catalysed by acetylglutamate kinase: argB (EI285_01435).
Step 3: N-Acetyl-L-glutamate 5-phosphate => N-Acetyl-L-glutamate 5-semialdehyde. N-Acetyl-L-glutamate 5-semialdehyde + Orthophosphate + NADP+ <=> N-Acetyl-L-glutamate 5-phosphate + NADPH + H+ (R03443, EC 1.2.1.38). Catalysed by N-acetyl-gamma-glutamyl-phosphate reductase: argC (EI285_02915).
Step 4: N-Acetyl-L-glutamate 5-semialdehyde => N-Acetylornithine. N-Acetylornithine + 2-Oxoglutarate <=> N-Acetyl-L-glutamate 5-semialdehyde + L-Glutamate (R02283, EC 2.6.1.11). Catalysed by acetylornithine/N-succinyldiaminopimelate aminotransferase: EI285_01560.
Step 5: N-Acetylornithine => L-Ornithine. N-Acetylornithine + L-Glutamate <=> L-Ornithine + N-Acetyl-L-glutamate (R02282, EC 2.3.1.35). Catalysed by glutamate N-acetyltransferase / amino-acid N-acetyltransferase: argJ.

Pentose phosphate pathway, non-oxidative phase, fructose-6P => ribose-5P (module M00007, complete in this genome)
Step 1: D-Fructose 6-phosphate + D-Glyceraldehyde 3-phosphate <=> D-Erythrose 4-phosphate + D-Xylulose 5-phosphate (R01067, EC 2.2.1.1). Catalysed by transketolase: tkt (EI285_00915).
Step 2: D-Erythrose 4-phosphate + D-Fructose 6-phosphate <=> Sedoheptulose 7-phosphate + D-Glyceraldehyde 3-phosphate. Sedoheptulose 7-phosphate + D-Glyceraldehyde 3-phosphate <=> D-Erythrose 4-phosphate + D-Fructose 6-phosphate (R08575, EC 2.2.1.2). Catalysed by transaldolase: EI285_01110.
Step 3: Sedoheptulose 7-phosphate + D-Glyceraldehyde 3-phosphate <=> D-Ribose 5-phosphate + D-Xylulose 5-phosphate (R01641, EC 2.2.1.1). Catalysed by transketolase: tkt.
Step 4: D-Xylulose 5-phosphate <=> D-Ribulose 5-phosphate. D-Ribulose 5-phosphate <=> D-Xylulose 5-phosphate (R01529, EC 5.1.3.1). Catalysed by ribulose-phosphate 3-epimerase: rpe (EI285_05570).
Step 5: D-Ribulose 5-phosphate <=> D-Ribose 5-phosphate. D-Ribose 5-phosphate <=> D-Ribulose 5-phosphate (R01056, EC 5.3.1.6). Catalysed by ribose 5-phosphate isomerase B: rpiB (EI285_06340).

Citrate cycle, first carbon oxidation, oxaloacetate => 2-oxoglutarate (module M00010, complete in this genome)
Step 1: Oxaloacetate + Acetyl-CoA => Citrate. Citrate + CoA <=> Acetyl-CoA + H2O + Oxaloacetate (R00351, EC 2.3.3.1, 2.3.3.5). Catalysed by citrate synthase: EI285_08385; 2-methylcitrate synthase: EI285_08500.
Step 2: Citrate => Isocitrate. Citrate <=> cis-Aconitate + H2O (R01325, EC 4.2.1.3). Catalysed by aconitate hydratase 2 / 2-methylisocitrate dehydratase: EI285_04790. Then: Isocitrate <=> cis-Aconitate + H2O (R01900, EC 4.2.1.3). Catalysed by aconitate hydratase 2 / 2-methylisocitrate dehydratase: EI285_04790. Alternatively: Citrate <=> Isocitrate (R01324, EC 4.2.1.3). Catalysed by aconitate hydratase 2 / 2-methylisocitrate dehydratase: EI285_04790.
Step 3: Isocitrate => 2-Oxoglutarate. Isocitrate + NADP+ <=> Oxalosuccinate + NADPH + H+ (R01899, EC 1.1.1.42). Catalysed by isocitrate dehydrogenase: EI285_05835. Then: Oxalosuccinate <=> 2-Oxoglutarate + CO2 (R00268, EC 1.1.1.42). Catalysed by isocitrate dehydrogenase: EI285_05835. Alternatively: Isocitrate + NADP+ <=> 2-Oxoglutarate + CO2 + NADPH + H+ (R00267, EC 1.1.1.42). Catalysed by isocitrate dehydrogenase: EI285_05835.

Proline biosynthesis, glutamate => proline (module M00015, complete in this genome)
Step 1: L-Glutamate => L-Glutamyl 5-phosphate. ATP + L-Glutamate <=> ADP + L-Glutamyl 5-phosphate (R00239, EC 2.7.2.11). Catalysed by glutamate 5-kinase: proB (EI285_02455).
Step 2: L-Glutamyl 5-phosphate => L-Glutamate 5-semialdehyde. L-Glutamate 5-semialdehyde + Orthophosphate + NADP+ <=> L-Glutamyl 5-phosphate + NADPH + H+ (R03313, EC 1.2.1.41). Catalysed by glutamate-5-semialdehyde dehydrogenase: EI285_02685.
Step 3: L-Glutamate 5-semialdehyde => (S)-1-Pyrroline-5-carboxylate. L-Glutamate 5-semialdehyde <=> (S)-1-Pyrroline-5-carboxylate + H2O (R03314). Non-enzymatic.
Step 4: (S)-1-Pyrroline-5-carboxylate => L-Proline. L-Proline + NADP+ <=> (S)-1-Pyrroline-5-carboxylate + NADPH + H+ (R01251, EC 1.5.1.2). Catalysed by pyrroline-5-carboxylate reductase: EI285_06490.

Arginine biosynthesis, ornithine => arginine (module M00844, complete in this genome)
Step 1: Carbamoyl phosphate + L-Ornithine => L-Citrulline. Carbamoyl phosphate + L-Ornithine <=> Orthophosphate + L-Citrulline (R01398, EC 2.1.3.3). Catalysed by ornithine carbamoyltransferase: argF (EI285_05605).
Step 2: L-Citrulline + L-Aspartate => N-(L-Arginino)succinate. ATP + L-Citrulline + L-Aspartate <=> AMP + Diphosphate + N-(L-Arginino)succinate (R01954, EC 6.3.4.5). Catalysed by argininosuccinate synthase: EI285_04285.
Step 3: N-(L-Arginino)succinate => L-Arginine + Fumarate. N-(L-Arginino)succinate <=> Fumarate + L-Arginine (R01086, EC 4.3.2.1). Catalysed by argininosuccinate lyase: argH (EI285_06395).

Cysteine biosynthesis, serine => cysteine (module M00021, complete in this genome)
Step 1: L-Serine => O-Acetyl-L-serine. L-Serine + Acetyl-CoA <=> O-Acetyl-L-serine + CoA (R00586, EC 2.3.1.30). Catalysed by serine O-acetyltransferase: cysE (EI285_02955).
Step 2: O-Acetyl-L-serine + Hydrogen sulfide => L-Cysteine. O-Acetyl-L-serine + Hydrogen sulfide <=> L-Cysteine + Acetate (R00897, EC 2.5.1.47). Catalysed by cysteine synthase: cysK (EI285_09610).

Lysine biosynthesis, succinyl-DAP pathway, aspartate => lysine (module M00016, partly present)
Step 1: L-Aspartate => 4-Phospho-L-aspartate. Reaction R00480 (EI285_04980), as in step 1 of module M00017.
Step 2: 4-Phospho-L-aspartate => L-Aspartate 4-semialdehyde. Reaction R02291 (EI285_06655), as in step 2 of module M00017.
Step 3: L-Aspartate 4-semialdehyde => (2S,4S)-4-Hydroxy-2,3,4,5-tetrahydrodipicolinate. Reaction R10147 (EI285_02725), as in step 3 of module M00526.
Step 4: (2S,4S)-4-Hydroxy-2,3,4,5-tetrahydrodipicolinate => 2,3,4,5-Tetrahydrodipicolinate. Reaction R04198 (EI285_08635), as in step 4 of module M00526. Alternatively: Reaction R04199 (EI285_08635), as in step 4 of module M00526.
Step 5: 2,3,4,5-Tetrahydrodipicolinate => N-Succinyl-2-L-amino-6-oxoheptanedioate. Succinyl-CoA + 2,3,4,5-Tetrahydrodipicolinate + H2O <=> CoA + N-Succinyl-2-L-amino-6-oxoheptanedioate (R04365, EC 2.3.1.117). Catalysed by 2,3,4,5-tetrahydropyridine-2,6-dicarboxylate N-succinyltransferase: EI285_04185.
Step 6: N-Succinyl-2-L-amino-6-oxoheptanedioate => N-Succinyl-LL-2,6-diaminoheptanedioate. N-Succinyl-LL-2,6-diaminoheptanedioate + 2-Oxoglutarate <=> N-Succinyl-2-L-amino-6-oxoheptanedioate + L-Glutamate (R04475, EC 2.6.1.17). Catalysed by acetylornithine/N-succinyldiaminopimelate aminotransferase: EI285_01560.
Step 7: N-Succinyl-LL-2,6-diaminoheptanedioate => LL-2,6-Diaminoheptanedioate. Reaction R02734. No gene is listed for this step.
Step 8: LL-2,6-Diaminoheptanedioate => meso-2,6-Diaminoheptanedioate. Reaction R02735. No gene is listed for this step.
Step 9: meso-2,6-Diaminoheptanedioate => L-Lysine. Reaction R00451 (lysA), as in step 7 of module M00526.

Tyrosine biosynthesis, chorismate => HPP => tyrosine (module M00025, partly present)
Step 1: Chorismate <=> Prephenate (R01715, EC 5.4.99.5). Catalysed by chorismate mutase / prephenate dehydratase: pheA (EI285_08800).
Step 2: Prephenate => 3-(4-Hydroxyphenyl)pyruvate. Prephenate + NAD+ <=> 3-(4-Hydroxyphenyl)pyruvate + CO2 + NADH + H+ (R01728, EC 1.3.1.12). Catalysed by prephenate dehydrogenase: EI285_04920.
Step 3: 3-(4-Hydroxyphenyl)pyruvate => L-Tyrosine. L-Tyrosine + 2-Oxoglutarate <=> 3-(4-Hydroxyphenyl)pyruvate + L-Glutamate (R00734, EC 2.6.1.1, 2.6.1.9). Catalysed by aspartate aminotransferase: EI285_04695; histidinol-phosphate aminotransferase: EI285_08805.

Isoleucine biosynthesis, pyruvate => 2-oxobutanoate (module M00535, partly present)
Step 1: Pyruvate => (R)-2-Methylmalate. Reaction R07399. No gene is listed for this step.
Step 2: (R)-2-Methylmalate => 2-Methylmaleate. (R)-2-Methylmalate <=> 2-Methylmaleate + H2O (R03896, EC 4.2.1.35). Catalysed by 3-isopropylmalate/(R)-2-methylmalate dehydratase large subunit: leuC (EI285_00760); 3-isopropylmalate/(R)-2-methylmalate dehydratase small subunit: EI285_03340.
Step 3: 2-Methylmaleate => D-erythro-3-Methylmalate. 2-Methylmaleate + H2O <=> D-erythro-3-Methylmalate (R03898, EC 4.2.1.35). Catalysed by 3-isopropylmalate/(R)-2-methylmalate dehydratase large subunit: leuC; 3-isopropylmalate/(R)-2-methylmalate dehydratase small subunit: EI285_03340.
Step 4: D-erythro-3-Methylmalate => 2-Oxobutanoate. 2-Oxobutanoate + CO2 + NADH + H+ <=> D-erythro-3-Methylmalate + NAD+ (R00994, EC 1.1.1.85). Catalysed by 3-isopropylmalate dehydrogenase: leuB (EI285_03345).

Serine biosynthesis, glycerate-3P => serine (module M00020, partly present)
Step 1: 3-Phospho-D-glycerate <=> 3-Phosphonooxypyruvate. 3-Phospho-D-glycerate + NAD+ <=> 3-Phosphonooxypyruvate + NADH + H+ (R01513, EC 1.1.1.95). Catalysed by D-3-phosphoglycerate dehydrogenase / 2-oxoglutarate reductase: EI285_01325.
Step 2: 3-Phosphonooxypyruvate <=> O-Phospho-L-serine. Reaction R04173. No gene is listed for this step.
Step 3: O-Phospho-L-serine => L-Serine. O-Phospho-L-serine + H2O <=> L-Serine + Orthophosphate (R00582, EC 3.1.3.3). Catalysed by phosphoserine phosphatase: serB (EI285_01105).

Further reactions
- L-Threonine => 2-Oxobutanoate. L-Threonine <=> 2-Oxobutanoate + Ammonia (R00996, EC 4.3.1.19). Catalysed by threonine dehydratase: EI285_01450.
- L-Methionine => S-Adenosyl-L-methionine. Orthophosphate + Diphosphate + S-Adenosyl-L-methionine <=> ATP + L-Methionine + H2O (R00177, EC 2.5.1.6). Catalysed by S-adenosylmethionine synthetase: EI285_02020.
- S-Ribosyl-L-homocysteine => L-Homocysteine. S-Ribosyl-L-homocysteine <=> (S)-4,5-Dihydroxypentane-2,3-dione + L-Homocysteine (R01291, EC 4.4.1.21). Catalysed by S-ribosylhomocysteine lyase: EI285_00435.
- O-Phospho-L-homoserine => L-Threonine. O-Phospho-L-homoserine + H2O <=> L-Threonine + Orthophosphate (R01466, EC 4.2.3.1). Catalysed by threonine synthase: EI285_01430.
- D-Fructose 1,6-bisphosphate <=> D-Glyceraldehyde 3-phosphate. D-Fructose 1,6-bisphosphate <=> Glycerone phosphate + D-Glyceraldehyde 3-phosphate (R01068, EC 4.1.2.13). Catalysed by fructose-bisphosphate aldolase, class II: EI285_01695.
- Prephenate => Phenylpyruvate. Prephenate <=> Phenylpyruvate + H2O + CO2 (R01373, EC 4.2.1.51). Catalysed by chorismate mutase / prephenate dehydratase: pheA.
- Phenylpyruvate => L-Phenylalanine. L-Phenylalanine + 2-Oxoglutarate <=> Phenylpyruvate + L-Glutamate (R00694, EC 2.6.1.1, 2.6.1.9). Catalysed by aspartate aminotransferase: EI285_04695; histidinol-phosphate aminotransferase: EI285_08805.
- L-Arogenate => L-Phenylalanine. L-Arogenate <=> L-Phenylalanine + H2O + CO2 (R00691, EC 4.2.1.51). Catalysed by chorismate mutase / prephenate dehydratase: pheA.
- D-Ribose 5-phosphate => 5-Phospho-alpha-D-ribose 1-diphosphate. ATP + D-Ribose 5-phosphate <=> AMP + 5-Phospho-alpha-D-ribose 1-diphosphate (R01049, EC 2.7.6.1). Catalysed by ribose-phosphate pyrophosphokinase: EI285_07660.
- L-Aspartate 4-semialdehyde => L-2,4-Diaminobutanoate. L-Glutamate + L-Aspartate 4-semialdehyde <=> 2-Oxoglutarate + L-2,4-Diaminobutanoate (R06977, EC 2.6.1.76). Catalysed by diaminobutyrate-2-oxoglutarate transaminase: ectB (EI285_00500).
- Pyruvate => Oxaloacetate. ATP + Pyruvate + HCO3- <=> ADP + Orthophosphate + Oxaloacetate (R00344, EC 6.4.1.1). Catalysed by pyruvate carboxylase subunit A: EI285_06460; pyruvate carboxylase subunit B: EI285_04845.
- 3-Methyl-2-oxobutanoic acid => alpha-Isopropylmalate. alpha-Isopropylmalate + CoA <=> Acetyl-CoA + 3-Methyl-2-oxobutanoic acid + H2O (R01213, EC 2.3.3.13). Catalysed by 2-isopropylmalate synthase: EI285_02060, EI285_02595.
- alpha-Isopropylmalate => (2R,3S)-3-Isopropylmalate. (2R,3S)-3-Isopropylmalate <=> alpha-Isopropylmalate (R10170, EC 4.2.1.33). Catalysed by 3-isopropylmalate/(R)-2-methylmalate dehydratase large subunit: leuC; 3-isopropylmalate/(R)-2-methylmalate dehydratase small subunit: EI285_03340.
- (2R,3S)-3-Isopropylmalate => 4-Methyl-2-oxopentanoate. (2R,3S)-3-Isopropylmalate + NAD+ <=> 4-Methyl-2-oxopentanoate + CO2 + NADH + H+ (R10052, EC 1.1.1.85). Catalysed by 3-isopropylmalate dehydrogenase: leuB.
- L-Aspartate <=> Oxaloacetate. L-Aspartate + 2-Oxoglutarate <=> Oxaloacetate + L-Glutamate (R00355, EC 2.6.1.1). Catalysed by aspartate aminotransferase: EI285_04695.
- L-Aspartate => L-Asparagine. ATP + L-Aspartate + L-Glutamine + H2O <=> AMP + Diphosphate + L-Asparagine + L-Glutamate (R00578, EC 6.3.5.4). Catalysed by asparagine synthase (glutamine-hydrolysing): EI285_00175.
- L-Glutamate => L-Glutamine. ATP + L-Glutamate + Ammonia <=> ADP + Orthophosphate + L-Glutamine (R00253, EC 6.3.1.2). Catalysed by glutamine synthetase: glnA (EI285_06555).
- Glycine <=> L-Serine. 5,10-Methylenetetrahydrofolate + Glycine + H2O <=> Tetrahydrofolate + L-Serine (R00945, EC 2.1.2.1). Catalysed by glycine hydroxymethyltransferase: EI285_03495, EI285_06940.
- L-Serine => Pyruvate. L-Serine <=> Pyruvate + Ammonia (R00220, EC 4.3.1.19). Catalysed by threonine dehydratase: EI285_01450.
- (S)-1-Pyrroline-5-carboxylate => L-Proline. L-Proline + NAD+ <=> (S)-1-Pyrroline-5-carboxylate + NADH + H+ (R01248, EC 1.5.1.2). Catalysed by pyrroline-5-carboxylate reductase: EI285_06490.
- O-Phospho-L-serine => L-Cysteine. O-Phospho-L-serine + Hydrogen sulfide <=> L-Cysteine + Orthophosphate (R07274, EC 2.5.1.47). Catalysed by cysteine synthase: cysK.
- L-Histidinol => L-Histidine. L-Histidinol + 2 NAD+ + H2O <=> L-Histidine + 2 NADH + 2 H+ (R01158, EC 1.1.1.23). Catalysed by histidinol dehydrogenase: hisD.
- L-Leucine <=> 4-Methyl-2-oxopentanoate. L-Leucine + 2-Oxoglutarate <=> 4-Methyl-2-oxopentanoate + L-Glutamate (R01090, EC 2.6.1.42). Catalysed by branched-chain amino acid aminotransferase: EI285_00465.

Modules complete in this genome
- Lysine biosynthesis, DAP dehydrogenase pathway, aspartate => lysine (M00526)
- Valine/isoleucine biosynthesis, pyruvate => valine / 2-oxobutanoate => isoleucine (M00019)
- Cysteine biosynthesis, serine => cysteine (M00021)
- Shikimate pathway, phosphoenolpyruvate + erythrose-4P => chorismate (M00022)
- Tryptophan biosynthesis, chorismate => tryptophan (M00023)
- Histidine biosynthesis, PRPP => histidine (M00026)
- Ornithine biosynthesis, glutamate => ornithine (M00028)
- Ectoine biosynthesis, aspartate => ectoine (M00033)
- Citrate cycle, first carbon oxidation, oxaloacetate => 2-oxoglutarate (M00010)
- Glycolysis, core module involving three-carbon compounds (M00002)
- PRPP biosynthesis, ribose-5P => PRPP (M00005)
- Pentose phosphate pathway, non-oxidative phase, fructose-6P => ribose-5P (M00007)
- Proline biosynthesis, glutamate => proline (M00015)
- Methionine biosynthesis, aspartate => homoserine => methionine (M00017)
- Threonine biosynthesis, aspartate => homoserine => threonine (M00018)
- Isoleucine biosynthesis, threonine => 2-oxobutanoate => isoleucine (M00570)
- Leucine biosynthesis, 2-oxoisovalerate => 2-oxoisocaproate (M00432)
- Arginine biosynthesis, ornithine => arginine (M00844)
